Cardiolipin Biosynthesis CL(a-15:0/17:0/20:0/i-21:0) (SMP0224486)

Organism: Homo sapiens
Category: Metabolite Pathway / Metabolic

Description
Cardiolipin (CL) is an important component of the inner mitochondrial membrane where it constitutes about 20% of the total lipid composition. It is essential for the optimal function of numerous enzymes that are involved in mitochondrial energy metabolism (Wikipedia). Cardiolipin biosynthesis occurs mainly in the mitochondria, but there also exists an alternative synthesis route for CDP-diacylglycerol that takes place in the endoplasmic reticulum. This second route may supplement this pathway. All membrane-localized enzymes are coloured dark green in the image. First, dihydroxyacetone phosphate (or glycerone phosphate) from glycolysis is used by the cytosolic enzyme glycerol-3-phosphate dehydrogenase [NAD(+)] to synthesize sn-glycerol 3-phosphate. Second, the mitochondrial outer membrane enzyme glycerol-3-phosphate acyltransferase esterifies an acyl-group to the sn-1 position of sn-glycerol 3-phosphate to form 1-acyl-sn-glycerol 3-phosphate (lysophosphatidic acid or LPA). Third, the enzyme 1-acyl-sn-glycerol-3-phosphate acyltransferase converts LPA into phosphatidic acid (PA or 1,2-diacyl-sn-glycerol 3-phosphate) by esterifying an acyl-group to the sn-2 position of the glycerol backbone. PA is then transferred to the inner mitochondrial membrane to continue cardiolipin synthesis. Fourth, magnesium-dependent phosphatidate cytidylyltransferase catalyzes the conversion of PA into CDP-diacylglycerol. Fifth, CDP-diacylglycerol--glycerol-3-phosphate 3-phosphatidyltransferase synthesizes phosphatidylglycerophosphate (PGP). Sixth, phosphatidylglycerophosphatase and protein-tyrosine phosphatase dephosphorylates PGP to form phosphatidylglycerol (PG). Last, cardiolipin synthase catalyzes the synthesis of cardiolipin by transferring a phosphatidyl group from a second CDP-diacylglycerol to PG. It requires a divalent metal cation cofactor.

References
PMID 16678169, PMID 21173190, PMID 22409430, PMID 18238778, PMID 16460752, PMID 24549054, PMID 7772607, PMID 14702039, PMID 17974005